A KEGG organism pathway
Organism: Spirosoma pollinicola (Prokaryotes > Bacteria > Bacteroidota > Spirosoma)
The steps and any description are KEGG's general ones. This genome's genes are matched to them by orthology.

Reactions:
* Nitrite => Ammonia. Ammonia + 3 NAD+ + 2 H2O <=> Nitrite + 3 NADH + 3 H+ (R00787, EC 1.7.1.15). Catalysed by nitrite reductase (NADH) large subunit: CWM47_11025; nitrite reductase (NADH) small subunit: nirD (CWM47_11020).

Name of this pathway: Nitrogen cycle - Spirosoma pollinicola
KEGG pathway spir01310
Class: Pathway map

This map is essentially the same as map00910 Nitrogen metabolism, but an emphasis here is how chemical compounds are transformed as a biogeochemical cycle and how different microorganisms are involved in specific transformation processes represented by KEGG module M numbers. They include: nitrogen fixation of converting atmospheric nitrogen to ammonia by diazotrophs, such as Rhizobium and Klebsiella, nitrification or oxidation of ammonia to nitrite and nitrate by denitrifying bacteria, such as Nitrosospira, denitrification or reduction of nitrate ultimately to molecular nitrogen by denitrifying bacteria, such as Pseudomonas, dissimilatory nitrate reduction from nitrate to ammonia by many bacteria including Enterobacteria, and annamox or anaerobic ammonium oxidation for conversion of nitrite and ammonium ion directly to molecular nitrogen by certain Planctomycetota. In the nitrogen cycle, eukaryotes are involved only in the energy-consuming assimilatory nitrate reduction. More details of organism groups responsible for each transformation step can be viewed from Taxonomy mapping.
